Nostoc-punctiforme (paromita98/RECONSTRUCTION-OF-GENOME-SCALE-METABOLIC-MODEL): 2,5-xylenol and 3,5-xylenol degradation
Organism: Nostoc punctiforme
18 reactions and 6 genes.

1. 4-Hydroxybenzaldehyde:NADP+ oxidoreductase (rxn00958_c0), EC 1.2.1.7
   H2O + NADP + p-Hydroxybenzaldehyde ⇌ 2 H+ + NADPH + 4-Hydroxybenzoate  (cytosol)
   Genes: NC_010628_1_981436_982713

2. Aromatic alcohol:NAD+ oxidoreductase (rxn01293_c0), EC 1.1.1.90
   NAD + Phenylcarbinol ⇌ H+ + NADH + Benzaldehyde  (cytosol)

3. benzaldehyde:NADP+ oxidoreductase (rxn01033_c0), EC 1.2.1.7
   H2O + NADP + Benzaldehyde ⇌ 2 H+ + NADPH + Benzoate  (cytosol)
   Genes: NC_010628_1_981436_982713

4. cyclohexanol:NAD+ oxidoreductase (rxn01597_c0), EC 1.1.1.90
   H+ + NADH + Cyclohexanone ⇌ NAD + Hexalin  (cytosol)

5. Phenylethylalcohol:NAD+ oxidoreductase (rxn01902_c0), EC 1.1.1.1
   NAD + 2-phenylethanol ⇌ H+ + NADH + alpha-Tolualdehyde  (cytosol)
   Genes: NC_010628_1_7714506_7713340

6. (R)-2-Methylmalate hydro-lyase (rxn02749_c0), EC 4.2.1.35
   D-Citramalate ⇌ H2O + Citraconate  (cytosol)
   Genes: NC_010628_1_212414_213814 or NC_010628_1_3053086_3054783

7. 4-Hydroxyphenylethanol:NAD+ oxidoreductase (rxn02996_c0), EC 1.1.1.1
   NAD + Tyrosol ⇌ H+ + NADH + 4-Hydroxyphenylacetaldehyde  (cytosol)
   Genes: NC_010628_1_7714506_7713340

8. p-Cumic alcohol:NAD+ oxidoreductase (rxn03547_c0), EC 1.1.1.90
   NAD + p-Cumic alcohol ⇌ H+ + NADH + Cuminaldehyde  (cytosol)

9. 4-Methylbenzyl alcohol:NAD+ oxidoreductase (rxn03594_c0), EC 1.1.1.90
   NAD + 4-Tolylcarbinol ⇌ H+ + NADH + p-Tolualdehyde  (cytosol)

10. p-Methylbenzaldehyde:NADP+ oxidoreductase (rxn03601_c0), EC 1.2.1.7
   H2O + NADP + p-Tolualdehyde ⇌ 2 H+ + NADPH + Toluate  (cytosol)
   Genes: NC_010628_1_1438448_1439881 or NC_010628_1_5750450_5749086 or NC_010628_1_981436_982713

11. Benzaldehyde dehydrogenase (rxn12782_c0), EC 1.2.1.7
   H2O + NAD + p-Tolualdehyde ⇌ 2 H+ + NADH + Toluate  (cytosol)
   Genes: NC_010628_1_981436_982713

12. Benzyl alcohol dehydrogenase (rxn03649_c0), EC 1.1.1.90
   NAD + 3-methylbenzylalcohol ⇌ H+ + NADH + m-Tolualdehyde  (cytosol)

13. rxn03935 (rxn03935_c0), EC 1.2.1.7
   H2O + NADP + m-Tolualdehyde ⇌ 2 H+ + NADPH + m-toluate  (cytosol)
   Genes: NC_010628_1_1438448_1439881 or NC_010628_1_5750450_5749086 or NC_010628_1_981436_982713

14. Benzaldehyde dehydrogenase (rxn12781_c0), EC 1.2.1.7
   H2O + NAD + m-Tolualdehyde ⇌ 2 H+ + NADH + m-toluate  (cytosol)
   Genes: NC_010628_1_981436_982713

15. rxn03650 (rxn03650_c0), EC 1.1.1.90
   NAD + 2-Methylbenzyl alcohol ⇌ H+ + NADH + o-Tolualdehyde  (cytosol)

16. rxn03934 (rxn03934_c0), EC 1.2.1.7
   H2O + NADP + o-Tolualdehyde ⇌ 2 H+ + NADPH + o-Toluate  (cytosol)
   Genes: NC_010628_1_1438448_1439881 or NC_010628_1_5750450_5749086 or NC_010628_1_981436_982713

17. 3-hydroxybenzaldehyde:NADP+ oxidoreductase (rxn07481_c0), EC 1.2.1.7
   H2O + NADP + 3-Hydroxybenzaldehyde ⇌ 2 H+ + NADPH + 3-Hydroxybenzoate  (cytosol)
   Genes: NC_010628_1_981436_982713

18. 3-hydroxybenzoate,NADH:oxygen oxidoreductase (6-hydroxylating) (rxn01884_c0), EC 1.14.13.24
   H+ + O2 + NADH + 3-Hydroxybenzoate → H2O + NAD + Gentisate  (cytosol)